Path2Models BMID000000141165: Fatty acid biosynthesis
Organism: Plasmodium falciparum (isolate Dd2)
43 reactions and 14 genes.
The model assigns no subsystems; reactions are grouped by the KEGG pathway of their KEGG reaction, so a group may be only a fragment of its pathway. Arrows are two-way because the pipeline did not curate directions.

1. R07765, EC 1.3.1.93
   H(+) + NADH(2-) + (2E)-Octadecenoyl-[acp] <=> Octadecanoyl-[acyl-carrier protein] + NAD(+)  (intracellular)
   Genes: PFDG_02817
   KEGG R07765

2. Acyl-[acyl-carrier-protein],hydrogen-donor:oxygen oxidoreductase, EC 1.14.19.2
   Oleoyl-[acyl-carrier protein] + 2 H2O + an oxidized electron acceptor <=> Octadecanoyl-[acyl-carrier protein] + AH2 + dioxygen  (intracellular)
   Genes: PFDG_03651
   KEGG R03370

3. Hexadecanoyl-[acyl-carrier protein]:malonyl-CoA C-acyltransferase(decarboxylating, oxoacyl- and enoyl-reducing), EC 1.3.1.9, 2.3.1.86
   H(+) + NADH(2-) + trans-Hexadec-2-enoyl-[acp] <=> NAD(+) + palmitoyl-[acyl-carrier protein]  (intracellular)
   Genes: PFDG_02817
   KEGG R04969

4. R07762, EC 2.3.1.179, 2.3.1.199, 2.3.1.41
   CO(2) + 3-Oxostearoyl-[acp] + holo-[acyl-carrier protein] <=> carboxyacetyl-[acyl-carrier protein] + palmitoyl-[acyl-carrier protein]  (intracellular)
   Genes: PFDG_01415
   KEGG R07762

5. Hexadecanoyl-[acyl-carrier protein:malonyl-CoA C-acyltransferase(decarboxylating, oxoacyl- and enoyl-reducing and thioester-hydrolysing), EC 1.3.1.10, 2.3.1.85
   H(+) + trans-Hexadec-2-enoyl-[acp] + NADPH <=> NADP(+) + palmitoyl-[acyl-carrier protein]  (intracellular)
   Genes: PFDG_02817
   KEGG R04970

6. R07763, EC 1.1.1.100
   H(+) + 3-Oxostearoyl-[acp] + NADPH <=> 3-Hydroxyoctadecanoyl-[acp] + NADP(+)  (intracellular)
   Genes: PFDG_02160
   KEGG R07763

7. R07764, EC 4.2.1.134
   H2O + (2E)-Octadecenoyl-[acp] <=> 3-Hydroxyoctadecanoyl-[acp]  (intracellular)
   Genes: PFDG_02536 or PFDG_02031
   KEGG R07764

8. (3R)-3-Hydroxypalmitoyl-[acyl-carrier-protein]:NADP+ oxidoreductase, EC 1.1.1.100, 2.3.1.85, 2.3.1.86
   H(+) + 3-oxopalmitoyl-[acyl-carrier protein] + NADPH <=> (3R)-3-Hydroxypalmitoyl-[acyl-carrier protein] + NADP(+)  (intracellular)
   Genes: PFDG_02160
   KEGG R04543

9. (3R)-3-Hydroxypalmitoyl-[acyl-carrier-protein] hydro-lyase, EC 2.3.1.85, 2.3.1.86, 4.2.1.59, 4.2.1.61
   H2O + trans-Hexadec-2-enoyl-[acp] <=> (3R)-3-Hydroxypalmitoyl-[acyl-carrier protein]  (intracellular)
   Genes: PFDG_02536
   KEGG R04544

10. (3R)-3-Hydroxytetradecanoyl-[acyl-carrier-protein]:NADP+ oxidoreductase, EC 1.1.1.100, 2.3.1.85, 2.3.1.86
   H(+) + 3-Oxotetradecanoyl-[acp] + NADPH <=> (3R)-3-Hydroxytetradecanoyl-[acyl-carrier protein] + NADP(+)  (intracellular)
   Genes: PFDG_02160
   KEGG R04566

11. (3R)-3-Hydroxypalmitoyl-[acyl-carrier-protein] hydro-lyase, EC 2.3.1.85, 2.3.1.86, 4.2.1.59, 4.2.1.61
   H2O + trans-Tetradec-2-enoyl-[acp] <=> (3R)-3-Hydroxytetradecanoyl-[acyl-carrier protein]  (intracellular)
   Genes: PFDG_02536
   KEGG R04568

12. (3R)-3-Hydroxydodecanoyl-[acyl-carrier-protein]:NADP+ oxidoreductase, EC 1.1.1.100, 2.3.1.85, 2.3.1.86
   H(+) + 3-Oxododecanoyl-[acp] + NADPH <=> (R)-3-Hydroxydodecanoyl-[acp] + NADP(+)  (intracellular)
   Genes: PFDG_02160
   KEGG R04964

13. (3R)-3-Hydroxybutanoyl-[acyl-carrier-protein] hydro-lyase, EC 2.3.1.85, 2.3.1.86, 4.2.1.58, 4.2.1.59, 4.2.1.60, 4.2.1.61
   H2O + trans-Dodec-2-enoyl-[acp] <=> (R)-3-Hydroxydodecanoyl-[acp]  (intracellular)
   Genes: PFDG_02536
   KEGG R04965

14. (3R)-3-Hydroxydecanoyl-[acyl-carrier-protein]:NADP+ oxidoreductase, EC 1.1.1.100, 2.3.1.85, 2.3.1.86
   H(+) + 3-Oxodecanoyl-[acp] + NADPH <=> (3R)-3-Hydroxydecanoyl-[acyl-carrier protein] + NADP(+)  (intracellular)
   Genes: PFDG_02160
   KEGG R04534

15. (3R)-3-Hydroxybutanoyl-[acyl-carrier-protein] hydro-lyase, EC 2.3.1.85, 2.3.1.86, 4.2.1.58, 4.2.1.59, 4.2.1.60, 4.2.1.61
   H2O + trans-Dec-2-enoyl-[acp] <=> (3R)-3-Hydroxydecanoyl-[acyl-carrier protein]  (intracellular)
   Genes: PFDG_02536
   KEGG R04535

16. (3R)-3-Hydroxyoctanoyl-[acyl-carrier-protein]:NADP+ oxidoreductase, EC 1.1.1.100, 2.3.1.85, 2.3.1.86
   H(+) + 3-Oxooctanoyl-[acp] + NADPH <=> (3R)-3-Hydroxyoctanoyl-[acyl-carrier protein] + NADP(+)  (intracellular)
   Genes: PFDG_02160
   KEGG R04536

17. (3R)-3-Hydroxybutanoyl-[acyl-carrier-protein] hydro-lyase, EC 2.3.1.85, 2.3.1.86, 4.2.1.58, 4.2.1.59, 4.2.1.61
   H2O + trans-Oct-2-enoyl-[acp] <=> (3R)-3-Hydroxyoctanoyl-[acyl-carrier protein]  (intracellular)
   Genes: PFDG_02536
   KEGG R04537

18. (3R)-3-Hydroxyhexanoyl-[acyl-carrier-protein]:NADP+ oxidoreductase, EC 1.1.1.100, 2.3.1.85, 2.3.1.86
   H(+) + 3-Oxohexanoyl-[acp] + NADPH <=> (R)-3-Hydroxyhexanoyl-[acp] + NADP(+)  (intracellular)
   Genes: PFDG_02160
   KEGG R04953

19. (3R)-3-Hydroxybutanoyl-[acyl-carrier-protein] hydro-lyase, EC 2.3.1.85, 2.3.1.86, 4.2.1.58, 4.2.1.59
   H2O + trans-Hex-2-enoyl-[acp] <=> (R)-3-Hydroxyhexanoyl-[acp]  (intracellular)
   Genes: PFDG_02536
   KEGG R04954

20. (3R)-3-Hydroxybutanoyl-[acyl-carrier protein]:NADP+ oxidoreductase, EC 1.1.1.100, 2.3.1.85, 2.3.1.86
   H(+) + acetoacetyl-[acyl-carrier protein] + NADPH <=> NADP(+) + (3R)-3-Hydroxybutanoyl-[acyl-carrier protein]  (intracellular)
   Genes: PFDG_02160
   KEGG R04533

21. (3R)-3-Hydroxybutanoyl-[acyl-carrier-protein] hydro-lyase, EC 4.2.1.58, 4.2.1.59
   H2O + But-2-enoyl-[acyl-carrier protein] <=> (3R)-3-Hydroxybutanoyl-[acyl-carrier protein]  (intracellular)
   Genes: PFDG_02536
   KEGG R04428

22. Tetradecanoyl-[acyl-carrier protein]:malonyl-CoA C-acyltransferase(decarboxylating, oxoacyl- and enoyl-reducing and thioester-hydrolysing), EC 1.3.1.10, 2.3.1.85
   H(+) + trans-Tetradec-2-enoyl-[acp] + NADPH <=> NADP(+) + myristoyl-[acyl-carrier protein]  (intracellular)
   Genes: PFDG_02817
   KEGG R04967

23. Tetradecanoyl-[acyl-carrier protein]:malonyl-[acyl-carrier-protein] C-acyltransferase (decarboxylating), EC 2.3.1.179, 2.3.1.180, 2.3.1.41, 2.3.1.85, 2.3.1.86
   CO(2) + 3-oxopalmitoyl-[acyl-carrier protein] + holo-[acyl-carrier protein] <=> carboxyacetyl-[acyl-carrier protein] + myristoyl-[acyl-carrier protein]  (intracellular)
   Genes: PFDG_01415
   KEGG R04968

24. dodecanoyl-[acyl-carrier-protein]:malonyl-[acyl-carrier-protein] C-acyltransferase (decarboxylating), EC 2.3.1.179, 2.3.1.180, 2.3.1.41, 2.3.1.85, 2.3.1.86
   CO(2) + 3-Oxotetradecanoyl-[acp] + holo-[acyl-carrier protein] <=> carboxyacetyl-[acyl-carrier protein] + a dodecanoyl-[acp]  (intracellular)
   Genes: PFDG_01415
   KEGG R04726

25. Dodecanoyl-[acyl-carrier protein]:malonyl-CoA C-acyltransferase(decarboxylating, oxoacyl- and enoyl-reducing), EC 1.3.1.9, 2.3.1.86
   H(+) + NADH(2-) + trans-Dodec-2-enoyl-[acp] <=> a dodecanoyl-[acp] + NAD(+)  (intracellular)
   Genes: PFDG_02817
   KEGG R04724

26. Dodecanoyl-[acyl-carrier protein]: malonyl-CoA C-acyltransferase(decarboxylating, oxoacyl- and enoyl-reducing and thioester-hydrolysing), EC 1.3.1.10, 2.3.1.85
   H(+) + trans-Dodec-2-enoyl-[acp] + NADPH <=> NADP(+) + a dodecanoyl-[acp]  (intracellular)
   Genes: PFDG_02817
   KEGG R04725

27. Decanoyl-[acyl-carrier protein]:malonyl-CoA C-acyltransferase(decarboxylating, oxoacyl- and enoyl-reducing and thioester-hydrolysing), EC 1.3.1.10, 2.3.1.85
   H(+) + trans-Dec-2-enoyl-[acp] + NADPH <=> decanoyl-[acyl-carrier protein] + NADP(+)  (intracellular)
   Genes: PFDG_02817
   KEGG R04962

28. Decanoyl-[acyl-carrier protein]:malonyl-[acyl-carrier-protein] C-acyltransferase (decarboxylating), EC 2.3.1.179, 2.3.1.180, 2.3.1.41, 2.3.1.85, 2.3.1.86
   CO(2) + 3-Oxododecanoyl-[acp] + holo-[acyl-carrier protein] <=> decanoyl-[acyl-carrier protein] + carboxyacetyl-[acyl-carrier protein]  (intracellular)
   Genes: PFDG_01415
   KEGG R04963

29. Decanoyl-[acyl-carrier protein]:malonyl-CoA C-acyltransferase(decarboxylating, oxoacyl- and enoyl-reducing), EC 1.3.1.9, 2.3.1.86
   H(+) + NADH(2-) + trans-Dec-2-enoyl-[acp] <=> decanoyl-[acyl-carrier protein] + NAD(+)  (intracellular)
   Genes: PFDG_02817
   KEGG R04961

30. Tetradecanoyl-[acyl-carrier protein]:malonyl-CoA C-acyltransferase(decarboxylating, oxoacyl- and enoyl-reducing), EC 1.3.1.9, 2.3.1.86
   H(+) + NADH(2-) + trans-Tetradec-2-enoyl-[acp] <=> myristoyl-[acyl-carrier protein] + NAD(+)  (intracellular)
   Genes: PFDG_02817
   KEGG R04966

31. Octanoyl-[acyl-carrier protein]:malonyl-CoA C-acyltransferase(decarboxylating, oxoacyl- and enoyl-reducing), EC 1.3.1.9, 2.3.1.86
   H(+) + NADH(2-) + trans-Oct-2-enoyl-[acp] <=> NAD(+) + octanoyl-[acyl-carrier protein]  (intracellular)
   Genes: PFDG_02817
   KEGG R04958

32. Hexanoyl-[acyl-carrier protein]:malonyl-CoA C-acyltransferase(decarboxylating, oxoacyl- and enoyl-reducing), EC 1.3.1.9, 2.3.1.86
   H(+) + NADH(2-) + trans-Hex-2-enoyl-[acp] <=> Hexanoyl-[acp] + NAD(+)  (intracellular)
   Genes: PFDG_02817
   KEGG R04955

33. hexanoyl-[acyl-carrier protein]:malonyl-[acyl-carrier-protein] C-acyltransferase (decarboxylating), EC 2.3.1.179, 2.3.1.180, 2.3.1.41, 2.3.1.85, 2.3.1.86
   CO(2) + 3-Oxooctanoyl-[acp] + holo-[acyl-carrier protein] <=> carboxyacetyl-[acyl-carrier protein] + Hexanoyl-[acp]  (intracellular)
   Genes: PFDG_01415
   KEGG R04957

34. Hexanoyl-[acyl-carrier protein]:oxoacyl- and enoyl-reducing and thioester-hydrolysing), EC 1.3.1.10, 2.3.1.85
   H(+) + trans-Hex-2-enoyl-[acp] + NADPH <=> Hexanoyl-[acp] + NADP(+)  (intracellular)
   Genes: PFDG_02817
   KEGG R04956

35. Octanoyl-[acyl-carrier protein]:malonyl-CoA C-acyltransferase(decarboxylating, oxoacyl- and enoyl-reducing and thioester-hydrolysing), EC 1.3.1.10, 2.3.1.85
   H(+) + trans-Oct-2-enoyl-[acp] + NADPH <=> NADP(+) + octanoyl-[acyl-carrier protein]  (intracellular)
   Genes: PFDG_02817
   KEGG R04959

36. Butyryl-[acyl-carrier protein]:malonyl-CoA C-acyltransferase(decarboxylating, oxoacyl- and enoyl-reducing and thioester-hydrolysing), EC 1.3.1.10
   H(+) + But-2-enoyl-[acyl-carrier protein] + NADPH <=> Butyryl-[acp] + NADP(+)  (intracellular)
   Genes: PFDG_02817
   KEGG R04430

37. butyryl-[acyl-carrier protein]:malonyl-[acyl-carrier-protein] C-acyltransferase (decarboxylating), EC 2.3.1.179, 2.3.1.180, 2.3.1.41, 2.3.1.85, 2.3.1.86
   CO(2) + 3-Oxohexanoyl-[acp] + holo-[acyl-carrier protein] <=> carboxyacetyl-[acyl-carrier protein] + Butyryl-[acp]  (intracellular)
   Genes: PFDG_01415
   KEGG R04952

38. Butyryl-[acyl-carrier protein]:malonyl-CoA C-acyltransferase(decarboxylating, oxoacyl- and enoyl-reducing), EC 1.3.1.9, 2.3.1.86
   H(+) + NADH(2-) + But-2-enoyl-[acyl-carrier protein] <=> Butyryl-[acp] + NAD(+)  (intracellular)
   Genes: PFDG_02817
   KEGG R04429

39. Octanoyl-[acyl-carrier protein]:malonyl-[acyl-carrier-protein] C-acyltransferase (decarboxylating), EC 2.3.1.179, 2.3.1.180, 2.3.1.41, 2.3.1.85, 2.3.1.86
   CO(2) + 3-Oxodecanoyl-[acp] + holo-[acyl-carrier protein] <=> carboxyacetyl-[acyl-carrier protein] + octanoyl-[acyl-carrier protein]  (intracellular)
   Genes: PFDG_01415
   KEGG R04960

40. Malonyl-CoA:[acyl-carrier-protein] S-malonyltransferase, EC 2.3.1.0, 2.3.1.39, 2.3.1.85, 2.3.1.86
   CoA + carboxyacetyl-[acyl-carrier protein] <=> malonyl-CoA(5-) + holo-[acyl-carrier protein]  (intracellular)
   Genes: PFDG_00421
   KEGG R01626

41. Acyl-[acyl-carrier-protein]:malonyl-[acyl-carrier-protein] C-acyltransferase (decarboxylating), EC 2.3.1.179, 2.3.1.180, 2.3.1.41, 2.3.1.85, 2.3.1.86
   acetyl-[acyl-carrier protein] + carboxyacetyl-[acyl-carrier protein] <=> acetoacetyl-[acyl-carrier protein] + CO(2) + holo-[acyl-carrier protein]  (intracellular)
   Genes: PFDG_01415
   KEGG R04355

42. Acetyl-CoA:carbon-dioxide ligase (ADP-forming), EC 6.4.1.2
   H(+) + malonyl-CoA(5-) + ADP + phosphate <=> acetyl-CoA(4-) + ATP + bicarbonate  (intracellular)
   Genes: PFDG_02111
   KEGG R00742

43. Palmitate:CoA ligase (AMP-forming), EC 6.2.1.12, 6.2.1.3
   diphosphate(3-) + AMP + palmitoyl-CoA <=> palmitate + CoA + ATP  (intracellular)
   Genes: PFDG_01125 or PFDG_02960 or PFDG_03056 or PFDG_03180 or PFDG_04125 or PFDG_04135
   KEGG R01280